One subsystem of Path2Models BMID000000142222, a genome-scale metabolic model of Solitalea canadensis (strain ATCC 29591 / DSM 3403 / NBRC 15130 / NCIMB 12057 / USAM 9D): 3 reactions and 4 genes.
The model assigns no subsystems; reactions are grouped by the KEGG pathway of their KEGG reaction, so a group may be only a fragment of its pathway. Arrows are two-way because the pipeline did not curate directions.

1. L-Valine:2-oxoglutarate aminotransferase, EC 2.6.1.42, 2.6.1.6
   3-methyl-2-oxobutanoate + L-glutamate <-> L-valine zwitterion + 2-oxoglutarate  (intracellular)
   Genes: Solca_1884 or Solca_2435 or Solca_4074 or Solca_2343
   KEGG R01214

2. L-Isoleucine:2-oxoglutarate aminotransferase, EC 2.6.1.42, 2.6.1.67
   2-oxoglutarate + L-isoleucine zwitterion <-> (S)-3-methyl-2-oxovalerate + L-glutamate  (intracellular)
   Genes: Solca_1884 or Solca_2435 or Solca_4074 or Solca_2343
   KEGG R02199

3. L-Leucine:2-oxoglutarate aminotransferase, EC 2.6.1.42, 2.6.1.6, 2.6.1.67
   4-methyl-2-oxopentanoate + L-glutamate <-> L-leucine zwitterion + 2-oxoglutarate  (intracellular)
   Genes: Solca_1884 or Solca_2435 or Solca_4074 or Solca_2343
   KEGG R01090

Subsystem: Glucosinolate biosynthesis